One subsystem of Path2Models BMID000000141177, a genome-scale metabolic model of Buchnera aphidicola subsp. Baizongia pistaciae (strain Bp): 2 reactions and 2 genes.
The model assigns no subsystems; reactions are grouped by the KEGG pathway of their KEGG reaction, so a group may be only a fragment of its pathway. Arrows are two-way because the pipeline did not curate directions.

1. O-Phospho-4-hydroxy-L-threonine phospho-lyase (adding water), EC 4.2.3.1
   H2O + 4-(phosphonooxy)-L-threonine ⇌ 4-hydroxy-L-threonine + phosphate  (intracellular)
   Genes: bbp181

2. O-Phospho-4-hydroxy-L-threonine:2-oxoglutarate aminotransferase, EC 2.6.1.52
   2-oxoglutarate + 4-(phosphonooxy)-L-threonine ⇌ (R)-3-hydroxy-2-oxo-4-(phosphonatoooxy)butanoate + L-glutamate  (intracellular)
   Genes: bbp289

Subsystem: Vitamin B6 metabolism